AGORA 1.03 Serratia fonticola RB-25: genome-scale metabolic model of Serratia fonticola RB-25
AGORA reconstructs the metabolism of human gut microbes semi-automatically (Magnusdottir et al. 2017, PMID 27893703).

The model has 1765 reactions, 1393 metabolites and 1193 genes. Metabolites by compartment: cytosol 1212, extracellular space 181.

Subsystems (reactions, genes):
- Glycerophospholipid metabolism: 232, 36
- Transport, extracellular: 226, 227
- Exchange/demand reaction: 191, 110
- Fatty acid synthesis: 132, 28
- Nucleotide interconversion: 76, 50
- Cell wall biosynthesis: 46, 25
- Arginine and proline metabolism: 41, 49
- Glycolysis/gluconeogenesis: 35, 47
- Valine, leucine, and isoleucine metabolism: 31, 32
- Lipopolysaccharide biosynthesis: 30, 18
- Methionine and cysteine metabolism: 29, 27
- Pentose phosphate pathway: 27, 39
- Pyruvate metabolism: 26, 46
- Folate metabolism: 25, 21
- Glycine, serine, alanine, and threonine metabolism: 24, 39
- Pyrimidine synthesis: 24, 21
- Reactions with no subsystem: 24, 56
- Ubiquinone and other terpenoid-quinone biosynthesis: 22, 16
- Pentose and glucuronate interconversions: 21, 31
- Citric acid cycle: 21, 25
- NAD metabolism: 20, 18
- Starch and sucrose metabolism: 19, 16
- Histidine metabolism: 19, 24
- Fructose and mannose metabolism: 19, 25
- Peptide metabolism: 18, 6
- Purine catabolism: 17, 18
- Tyrosine metabolism: 16, 30
- Vitamin B12 metabolism: 15, 6
- Phenylalanine metabolism: 15, 24
- Pyrimidine catabolism: 15, 11
- Aminosugar metabolism: 14, 21
- Vitamin B2 metabolism: 14, 12
- CoA synthesis: 13, 11
- Vitamin B6 metabolism: 13, 10
- Tryptophan metabolism: 13, 18
- Alanine and aspartate metabolism: 13, 24
- Terpenoid backbone biosynthesis: 13, 7
- Purine synthesis: 12, 13
- Propanoate metabolism: 11, 19
- Galactose metabolism: 11, 20
- Benzoate degradation: 10, 14
- Fatty acid oxidation: 10, 18
- Glyoxylate and dicarboxylate metabolism: 10, 21
- Glutathione metabolism: 9, 14
- Glutamate metabolism: 9, 15
- Lysine metabolism: 9, 14
- Thiamine metabolism: 9, 12
- Biotin metabolism: 9, 11
- Heme synthesis: 9, 8
- Inositol phosphate metabolism: 8, 5
- Urea cycle: 7, 10
- Unassigned: 7, 8
- Ascorbate and aldarate metabolism: 6, 7
- Butanoate metabolism: 6, 9
- Others: 6, 9
- beta-Alanine metabolism: 5, 10
- Nitrogen metabolism: 5, 7
- Sulfur metabolism: 5, 6
- Nucleotide salvage pathway: 4, 5
- Tetrahydrobiopterin metabolism: 3, 2
- Cholesterol metabolism: 3, 2
- Plant polysaccharide degradation: 3, 0
- Miscellaneous: 3, 4
- Selenoamino acid metabolism: 3, 4
- ROS detoxification: 3, 5
- Aminobenzoate degradation: 2, 4
- Biosynthesis of siderophore group nonribosomal peptides: 2, 4
- Methane metabolism: 2, 1
- Nucleotide sugar metabolism: 2, 4
- tRNA Charging: 2, 2
- CoA catabolism: 2, 2
- Vitamin A metabolism: 2, 9
- Squalene and cholesterol synthesis: 1, 3
- O-Glycan degradation: 1, 3
- Oxidative phosphorylation: 1, 1
- Lipoate metabolism: 1, 1
- Carbon fixation in photosynthetic organisms: 1, 1
- Naphthalene degradation: 1, 2
- Bile acid synthesis: 1, 8

Biomass reaction biomass357: 0.0030965 10-Formyltetrahydrofolate + 0.0030965 2-Demethylmenaquinone 8 + 0.0030965 5-Methyltetrahydrofolate + 0.0030965 acyl carrier protein + 0.025011 Peptidoglycan polymer (n subunits) + 0.0030965 Adenosylcobalamin + 0.42793 L-alanine + 0.0030965 S-Adenosyl-L-methionine + 0.2467 L-argininium(1+) + 0.20083 L-asparagine + 0.20083 L-aspartate(1-) + 40.1102 ATP + 0.0030965 calcium(2+) + 0.0030965 Chloride + 0.010648 cardiolipin (tetraoctadecanoyl, n-C18:0) + 0.010648 cardiolipin (14-methyl-hexadecanoyl, anteiso-C17) + 0.010648 cardiolipin (15-methyl-hexadecanoyl, iso-C17) + 0.0030965 Coenzyme A + 0.0030965 Co2+ + 0.025011 core oligosaccharide lipid A + 0.084104 CTP + 0.0030965 Cu2+ + 0.076146 L-cysteine + 0.015738 dATP + 0.016303 dCTP + 0.016303 dGTP + DNA replication + 0.015738 dTTP + 0.0030965 Flavin adenine dinucleotide oxidized + 0.0030965 Fe2+ + 0.0030965 Fe3+ + 0.21909 L-glutamine + 0.21909 L-glutamate(1-) + 0.50987 Glycine + 0.0030965 Reduced glutathione + 0.13541 GTP + 35.5403 Water + 0.079264 L-histidine + 0.2418 L-isoleucine + 0.0030965 potassium + 0.37539 L-leucine + 0.28544 L-lysinium(1+) + 0.1278 L-methionine + 0.0030965 magnesium + 0.0030965 Mn2+ + 0.0030965 Menaquinone 8 + 0.0030965 Nicotinamide adenine dinucleotide + 0.0030965 Nicotinamide adenine dinucleotide phosphate + 0.010648 phosphatidylethanolamine (dioctadecanoyl, n-C18:0) + 0.010648 Phosphatidylethanolamine (14-methyl-hexadecanoyl, anteiso-C17) + 0.010648 Phosphatidylethanolamine (15-methyl-hexadecanoyl, iso-C17) + 0.010648 Phosphatidylglycerol (dioctadecanoyl, n-C18:0) + 0.010648 Phosphatidylglycerol (14-methyl-hexadecanoyl, anteiso-C17) + 0.010648 Phosphatidylglycerol (15-methyl-hexadecanoyl, iso-C17) + 0.15452 L-phenylalanine + 0.0030965 Protoheme + 0.18435 L-proline + Protein biosynthesis + 0.0030965 Putrescine + 0.0030965 Pyridoxal 5-phosphate + 0.0030965 Ubiquinone-8 + 0.0030965 Riboflavin + RNA transcription + 0.17946 L-serine + 0.0030965 Siroheme + 0.0030965 sulfate + 0.0030965 Spermidine + 0.0030965 5,6,7,8-Tetrahydrofolate + 0.0030965 Thiamine diphosphate + 0.21107 L-threonine + 0.047202 L-tryptophan + 0.12068 L-tyrosine + 0.025011 Undecaprenyl diphosphate + 0.090832 UTP + 0.35223 L-valine + 0.0030965 Zinc => 0.025011 Peptidoglycan polymer (n-1 subunits) + 40 ADP + 0.0030965 apoprotein + Produced biomass + 0.0030965 Cobinamide + 0.0030965 5,6-Dimethylbenzimidazole + 40 proton + 39.9969 hydrogenphosphate + 0.4846 Diphosphate